Glutathione metabolism in Staphylococcus aureus M1223
Subsystem of AGORA2 Staphylococcus aureus M1223, a genome-scale metabolic model of Staphylococcus aureus M1223, version 2.01. It holds 6 reactions and 4 genes.

reaction | equation | compartment | EC | gene rule | PMID
5GLUP5T1: (5-Glutamyl)-peptide:amino-acid 5-glutamyltransferase | L-3-Cyanoalanine + L-glutamate + H+ <=> gamma-Glutamyl-beta-cyanoalanine + H2O | cytosol | 2.3.2.2 | WWA_RS07830 | -
5GLUP5T2: (5-Glutamyl)-peptide:amino-acid 5-glutamyltransferase | L-3-Cyanoalanine + L-glutamate + 2 H+ => gamma-Glutamyl-3-aminopropiononitrile + CO2 + H2O | cytosol | 2.3.2.2 | WWA_RS07830 | -
AMPTASECG: Alanyl Aminopeptidase (Cys-Gly) | L-cysteinylglycine + H2O => L-cysteine + Glycine | cytosol | 3.4.11.1, 3.4.11.2, 3.4.11.23, 3.4.13.-, 3.4.13.18 | WWA_RS16735 or WWA_RS11240 or WWA_RS14840 | -
GLUCYS: Gamma-Glutamylcysteine Synthetase | ATP + L-cysteine + L-glutamate => ADP + gamma-L-Glutamyl-L-cysteine + H+ + phosphate | cytosol | 6.3.2.2 | - | -
GTHS: Glutathione Synthetase | ATP + gamma-L-Glutamyl-L-cysteine + Glycine => ADP + Reduced glutathione + H+ + phosphate | cytosol | 6.3.2.3 | - | -
GGTA: Gamma-glutamyltransferase | L-cysteinylglycine + L-glutamate => Reduced glutathione + H2O | cytosol | 2.3.2.2 | WWA_RS07830 | -

Genes: WWA_RS07830, WWA_RS16735, WWA_RS11240, WWA_RS14840